# Cardiolipin Biosynthesis CL(11:0/14:0/a-15:0/a-15:0) (SMP0184124, PW185816)

Organism: Homo sapiens
Category: Metabolite Pathway / Metabolic

## Reactions among these elements
1. Dihydroxyacetone phosphate + NADH => Glycerol 3-phosphate + NAD; enzyme: Glycerol-3-phosphate dehydrogenase [NAD(+)], cytoplasmic (GPD1)

## Proteins
Glycerol-3-phosphate dehydrogenase [NAD(+)], cytoplasmic (GPD1, P21695); 1-Acyl-sn-glycerol-3-phosphate acyltransferase epsilon (AGPAT5, Q9NUQ2); Phosphatidate cytidylyltransferase 2 (CDS2, O95674); CDP-diacylglycerol--glycerol-3-phosphate 3-phosphatidyltransferase, mitochondrial (PGS1, Q32NB8); Phosphatidylglycerophosphatase and protein-tyrosine phosphatase 1 (PTPMT1, Q8WUK0); Cardiolipin synthase (CRLS1, Q9UJA2); Glycerol-3-phosphate acyltransferase

## Genes in the diagram
GPAM

## Metabolites
CDP-DG(a-15:0/a-15:0); Coenzyme A; Cytidine monophosphate; Cytidine triphosphate; Dihydroxyacetone phosphate; Glycerol 3-phosphate; Hydrogen Ion; NAD; NADH; PG(16:0/16:0); Phosphate; Pyrophosphate; Tetradecanoyl-CoA ; Undecanoyl-CoA; Water

## Summary
Cardiolipin (CL) is an important component of the inner mitochondrial membrane where it constitutes about 20% of the total lipid composition. It is essential for the optimal function of numerous enzymes that are involved in mitochondrial energy metabolism (Wikipedia). Cardiolipin biosynthesis occurs mainly in the mitochondria, but there also exists an alternative synthesis route for CDP-diacylglycerol that takes place in the endoplasmic reticulum. This second route may supplement this pathway. All membrane-localized enzymes are coloured dark green in the image. First, dihydroxyacetone phosphate (or glycerone phosphate) from glycolysis is used by the cytosolic enzyme glycerol-3-phosphate dehydrogenase [NAD(+)] to synthesize sn-glycerol 3-phosphate. Second, the mitochondrial outer membrane enzyme glycerol-3-phosphate acyltransferase esterifies an acyl-group to the sn-1 position of sn-glycerol 3-phosphate to form 1-acyl-sn-glycerol 3-phosphate (lysophosphatidic acid or LPA). Third, the enzyme 1-acyl-sn-glycerol-3-phosphate acyltransferase converts LPA into phosphatidic acid (PA or 1,2-diacyl-sn-glycerol 3-phosphate) by esterifying an acyl-group to the sn-2 position of the glycerol backbone. PA is then transferred to the inner mitochondrial membrane to continue cardiolipin synthesis. Fourth, magnesium-dependent phosphatidate cytidylyltransferase catalyzes the conversion of PA into CDP-diacylglycerol. Fifth, CDP-diacylglycerol--glycerol-3-phosphate 3-phosphatidyltransferase synthesizes phosphatidylglycerophosphate (PGP). Sixth, phosphatidylglycerophosphatase and protein-tyrosine phosphatase dephosphorylates PGP to form phosphatidylglycerol (PG). Last, cardiolipin synthase catalyzes the synthesis of cardiolipin by transferring a phosphatidyl group from a second CDP-diacylglycerol to PG. It requires a divalent metal cation cofactor.

## References
PMID 16678169, PMID 21173190, PMID 22409430, PMID 18238778, PMID 16460752, PMID 24549054, PMID 7772607, PMID 14702039, PMID 17974005